Reactions with no subsystem in Clostridioides mangenotii TR
Subsystem of AGORA2 Clostridioides mangenotii TR, a genome-scale metabolic model of Clostridioides mangenotii TR, version 2.01. It holds 3 reactions and 3 genes.

- ADP [cytosol] + 4 proton [extracellular space] + hydrogenphosphate [cytosol] -> ATP [cytosol] + Water [cytosol] + 3 proton [cytosol]. ATP synthase (four protons for one ATP) (EC 3.6.3.14), encoded by unknown gene and T473_RS0106630 and T473_RS0106625 and T473_RS0106620 and unknown genes.
- Reduced ferredoxin -> Oxidized ferredoxin + Hydrogen in the cytosol. hydrogen:ferredoxin oxidoreductase (EC 1.12.7.2), no gene assigned.
- 0.0079397 10-Formyltetrahydrofolate + 0.0079397 2-Demethylmenaquinone 8 + 0.0079397 5-Methyltetrahydrofolate + 0.0079397 acyl carrier protein + 0.0018061 Peptidoglycan polymer (n subunits) + 0.0079397 Adenosylcobalamin + 0.0018061 Anteisoheptadecanoyllipoteichoic acid (n=24), linked, unsubstituted + 0.0018061 Anteisoheptadecanoyllipoteichoic acid (n=24), linked, N-acetyl-D-glucosamine + 0.0018061 Anteisoheptadecanoyllipoteichoic acid (n=24), linked, D-alanine substituted + 0.0018061 Anteisoheptadecanoyllipoteichoic acid (n=24), linked, glucose substituted + 0.26756 L-alanine + 0.0079397 S-Adenosyl-L-methionine + 0.1934 L-arginine + 0.14833 L-asparagine + 0.14833 L-aspartate + 41.2914 ATP + 0.0079397 calcium(2+) + 0.0079397 Chloride + 0.0085871 cardiolipin (tetraoctadecanoyl, n-C18:0) + 0.0085871 cardiolipin (14-methyl-hexadecanoyl, anteiso-C17) + 0.0085871 cardiolipin (15-methyl-hexadecanoyl, iso-C17) + 0.0079397 Coenzyme A + 0.0079397 Co2+ + 0.026124 CTP + 0.0079397 Cu2+ + 0.056954 L-cysteine + 0.018466 dATP + 0.008413 dCTP + 0.008413 dGTP + DNA replication + 0.018466 dTTP + 0.0079397 Flavin adenine dinucleotide oxidized + 0.0079397 Fe2+ + 0.0079397 Fe3+ + 0.261 L-glutamine + 0.261 L-glutamate + 0.40933 Glycine + 0.0018061 glycerol teichoic acid (n=45), linked, unsubstituted + 0.0018061 glycerol teichoic acid (n=45), linked, D-ala substituted + 0.0018061 glycerol teichoic acid (n=45), linked, glucose substituted + 0.0079397 Reduced glutathione + 0.042403 GTP + 41.257 proton + 0.081948 L-histidine + 0.0018061 Isoheptadecanoyllipoteichoic acid (n=24), linked, unsubstituted + 0.0018061 Isoheptadecanoyllipoteichoic acid (n=24), linked, N-acetyl-D-glucosamine + 0.0018061 Isoheptadecanoyllipoteichoic acid (n=24), linked, D-alanine substituted + 0.0018061 Isoheptadecanoyllipoteichoic acid (n=24), linked, glucose substituted + 0.27043 L-isoleucine + 0.0079397 potassium + 0.34746 L-leucine + 0.3237 L-lysine + 0.1135 L-methionine + 0.0079397 magnesium + 0.0079397 Mn2+ + 0.0079397 Menaquinone 8 + 0.0079397 Nicotinamide adenine dinucleotide + 0.0079397 Nicotinamide adenine dinucleotide phosphate + 0.0085871 phosphatidylethanolamine (dioctadecanoyl, n-C18:0) + 0.0085871 Phosphatidylethanolamine (14-methyl-hexadecanoyl, anteiso-C17) + 0.0085871 Phosphatidylethanolamine (15-methyl-hexadecanoyl, iso-C17) + 0.0085871 Phosphatidylglycerol (dioctadecanoyl, n-C18:0) + 0.0085871 Phosphatidylglycerol (14-methyl-hexadecanoyl, anteiso-C17) + 0.0085871 Phosphatidylglycerol (15-methyl-hexadecanoyl, iso-C17) + 0.17619 L-phenylalanine + 0.0079397 Protoheme + 0.16103 L-proline + Protein biosynthesis + 0.0079397 Putrescine + 0.0079397 Pyridoxal 5-phosphate + 0.0079397 Ubiquinone-8 + 0.0079397 Riboflavin + RNA transcription + 0.21675 L-serine + 0.0079397 Siroheme + 0.0079397 sulfate + 0.0079397 Spermidine + 0.0018061 Stearoyllipoteichoic acid (n=24), linked, unsubstituted + 0.0018061 Stearoyllipoteichoic acid (n=24), linked, N-acetyl-D-glucosamine + 0.0018061 Stearoyllipoteichoic acid (n=24), linked, D-alanine substituted + 0.0018061 Stearoyllipoteichoic acid (n=24), linked, glucose substituted + 0.0018061 minor teichoic acid (acetylgalactosamine glucose phosphate, n=30) + 0.001806 teichuronic acid (GlcA + GalNac, 45 repeating unit) + 0.0079397 5,6,7,8-Tetrahydrofolate + 0.0079397 Thiamine diphosphate + 0.18684 L-threonine + 0.054496 L-tryptophan + 0.11104 L-tyrosine + 0.0018061 Undecaprenyl diphosphate + 0.001806 UDP-D-glucuronate + 0.028225 UTP + 0.30772 L-valine + 0.0079397 Zinc -> 0.0072242 Peptidoglycan polymer (n-1 subunits) + 41.257 ADP + 0.0079397 apoprotein + Produced biomass + 0.0079397 Cobinamide + 0.0079397 5,6-Dimethylbenzimidazole + 45.354 Water + 41.2491 hydrogenphosphate + 0.1849 Diphosphate in the cytosol. bio1, no gene assigned.

Genes: T473_RS0106630, T473_RS0106625, T473_RS0106620